Cardiolipin Biosynthesis CL(18:1(8Z)/16:1(8Z)/18:1(8Z)/18:1(8Z)) (SMP0213802)

Organism: Homo sapiens
Category: Metabolite Pathway / Metabolic

Summary:
Cardiolipin (CL) is an important component of the inner mitochondrial membrane where it constitutes about 20% of the total lipid composition. It is essential for the optimal function of numerous enzymes that are involved in mitochondrial energy metabolism (Wikipedia). Cardiolipin biosynthesis occurs mainly in the mitochondria, but there also exists an alternative synthesis route for CDP-diacylglycerol that takes place in the endoplasmic reticulum. This second route may supplement this pathway. All membrane-localized enzymes are coloured dark green in the image. First, dihydroxyacetone phosphate (or glycerone phosphate) from glycolysis is used by the cytosolic enzyme glycerol-3-phosphate dehydrogenase [NAD(+)] to synthesize sn-glycerol 3-phosphate. Second, the mitochondrial outer membrane enzyme glycerol-3-phosphate acyltransferase esterifies an acyl-group to the sn-1 position of sn-glycerol 3-phosphate to form 1-acyl-sn-glycerol 3-phosphate (lysophosphatidic acid or LPA). Third, the enzyme 1-acyl-sn-glycerol-3-phosphate acyltransferase converts LPA into phosphatidic acid (PA or 1,2-diacyl-sn-glycerol 3-phosphate) by esterifying an acyl-group to the sn-2 position of the glycerol backbone. PA is then transferred to the inner mitochondrial membrane to continue cardiolipin synthesis. Fourth, magnesium-dependent phosphatidate cytidylyltransferase catalyzes the conversion of PA into CDP-diacylglycerol. Fifth, CDP-diacylglycerol--glycerol-3-phosphate 3-phosphatidyltransferase synthesizes phosphatidylglycerophosphate (PGP). Sixth, phosphatidylglycerophosphatase and protein-tyrosine phosphatase dephosphorylates PGP to form phosphatidylglycerol (PG). Last, cardiolipin synthase catalyzes the synthesis of cardiolipin by transferring a phosphatidyl group from a second CDP-diacylglycerol to PG. It requires a divalent metal cation cofactor.

References:
PMID 16678169, PMID 21173190, PMID 22409430, PMID 16460752, PMID 24549054, PMID 7772607, PMID 14702039, PMID 17974005